Cardiolipin Biosynthesis CL(10:0/18:2(9Z,11Z)/i-19:0/a-25:0) (SMP0178830)

Organism: Homo sapiens
Category: Metabolic

Description:
Cardiolipin (CL) is an important component of the inner mitochondrial membrane where it constitutes about 20% of the total lipid composition. It is essential for the optimal function of numerous enzymes that are involved in mitochondrial energy metabolism (Wikipedia). Cardiolipin biosynthesis occurs mainly in the mitochondria, but there also exists an alternative synthesis route for CDP-diacylglycerol that takes place in the endoplasmic reticulum. This second route may supplement this pathway. All membrane-localized enzymes are coloured dark green in the image. First, dihydroxyacetone phosphate (or glycerone phosphate) from glycolysis is used by the cytosolic enzyme glycerol-3-phosphate dehydrogenase [NAD(+)] to synthesize sn-glycerol 3-phosphate. Second, the mitochondrial outer membrane enzyme glycerol-3-phosphate acyltransferase esterifies an acyl-group to the sn-1 position of sn-glycerol 3-phosphate to form 1-acyl-sn-glycerol 3-phosphate (lysophosphatidic acid or LPA). Third, the enzyme 1-acyl-sn-glycerol-3-phosphate acyltransferase converts LPA into phosphatidic acid (PA or 1,2-diacyl-sn-glycerol 3-phosphate) by esterifying an acyl-group to the sn-2 position of the glycerol backbone. PA is then transferred to the inner mitochondrial membrane to continue cardiolipin synthesis. Fourth, magnesium-dependent phosphatidate cytidylyltransferase catalyzes the conversion of PA into CDP-diacylglycerol. Fifth, CDP-diacylglycerol--glycerol-3-phosphate 3-phosphatidyltransferase synthesizes phosphatidylglycerophosphate (PGP). Sixth, phosphatidylglycerophosphatase and protein-tyrosine phosphatase dephosphorylates PGP to form phosphatidylglycerol (PG). Last, cardiolipin synthase catalyzes the synthesis of cardiolipin by transferring a phosphatidyl group from a second CDP-diacylglycerol to PG. It requires a divalent metal cation cofactor.

Reactions among these elements:
1. Dihydroxyacetone phosphate + NADH => Glycerol 3-phosphate + NAD; catalyst: Glycerol-3-phosphate dehydrogenase [NAD(+)], cytoplasmic (GPD1)
2. Decanoyl-CoA + Glycerol 3-phosphate => Coenzyme A + LysoPA(10:0/0:0); catalyst: Glycerol-3-phosphate acyltransferase (GPAM), glycerol-3-phosphate acyltransferase

Proteins:
Glycerol-3-phosphate dehydrogenase [NAD(+)], cytoplasmic (GPD1, P21695); 1-Acyl-sn-glycerol-3-phosphate acyltransferase epsilon (AGPAT5, Q9NUQ2); Phosphatidate cytidylyltransferase 2 (CDS2, O95674); CDP-diacylglycerol--glycerol-3-phosphate 3-phosphatidyltransferase, mitochondrial (PGS1, Q32NB8); Phosphatidylglycerophosphatase and protein-tyrosine phosphatase 1 (PTPMT1, Q8WUK0); Cardiolipin synthase (CRLS1, Q9UJA2); Glycerol-3-phosphate acyltransferase

Genes in the diagram:
GPAM

Metabolites:
(9Z,11Z)-Octadecadienoyl-CoA; CDP-DG(i-19:0/a-25:0); Coenzyme A; Cytidine monophosphate; Cytidine triphosphate; Decanoyl-CoA; Dihydroxyacetone phosphate; Glycerol 3-phosphate; Hydrogen Ion; LysoPA(10:0/0:0); NAD; NADH; PG(16:0/16:0); Phosphate; Pyrophosphate; Water

References:
PMID 16678169, PMID 21173190, PMID 22409430, PMID 16460752, PMID 24549054, PMID 7772607, PMID 14702039, PMID 17974005